Lactobacillus taiwanensis strain 114t (Tjmoutinho/Lactobacillus): Thiamine metabolism
Organism: Lactobacillus taiwanensis
6 reactions and 6 genes.
The model file names no subsystems; reactions are grouped by the subsystem or pathway that their identifiers have in BiGG, VMH, KEGG or MetaCyc, so a group may be only a fragment of its pathway.

1. ATP:thiamine diphosphotransferase (rxn00440_c), EC 2.7.6.2
   ATP + Thiamin <=> AMP + TPP + H+  (cytosol)
   Genes: 508451_._11_._peg_._540 or 508451_._11_._peg_._831

2. ATP:thiamin-phosphate phosphotransferase (rxn00438_c), EC 2.7.4.16
   ATP + H+ + Thiamine phosphate <=> ADP + TPP  (cytosol)
   Genes: 508451_._11_._peg_._1001

3. Thiamin hydrolase (rxn01537_c), EC 3.5.99.2
   H2O + Thiamin => H+ + Toxopyrimidine + 4-Methyl-5--2-hydroxyethyl-thiazole  (cytosol)
   Genes: 508451_._11_._peg_._1270

4. ATP:4-amino-5-hydroxymethyl-2-methylpyrimidine 5-phosphotransferase (rxn02484_c), EC 2.7.1.49
   ATP + Toxopyrimidine <=> ADP + H+ + 4-Amino-5-phosphomethyl-2-methylpyrimidine  (cytosol)
   Genes: 508451_._11_._peg_._898

5. ATP:4-amino-2-methyl-5-phosphomethylpyrimidine phosphotransferase (rxn03108_c), EC 2.7.4.7
   ATP + H+ + 4-Amino-5-phosphomethyl-2-methylpyrimidine <=> ADP + 4-Amino-2-methyl-5-diphosphomethylpyrimidine  (cytosol)
   Genes: 508451_._11_._peg_._898

6. 1-Deoxy-D-xylulose-5-phosphate pyruvate-lyase (carboxylating) (rxn03909_c), EC 2.2.1.7
   Pyruvate + H+ + Glyceraldehyde3-phosphate => CO2 + 1-deoxy-D-xylulose5-phosphate  (cytosol)
   Genes: 508451_._11_._peg_._1104